ecModel (SysBioChalmers/EnzymeConstrained_humanModels): Fatty acid activation (endoplasmic reticular) (part 1 of 4)
Organism: Homo sapiens
656 reactions and 6 genes.

1. (arm) (arm_HMR_2959)
   ATP + CoA + oleate => pmet_HMR_2959  (endoplasmic reticulum)
   Genes: ACSL4 or ACSL3 or SLC27A2 or ACSL1 or ACSL5

2. (No1) (HMR_2959No1)
   0.0095785 prot_O60488 [extracellular] + pmet_HMR_2959 [endoplasmic reticulum] => AMP [endoplasmic reticulum] + oleoyl-CoA [endoplasmic reticulum] + PPi [endoplasmic reticulum]
   Genes: ACSL4

3. (No2) (HMR_2959No2)
   0.0095785 prot_O95573 [extracellular] + pmet_HMR_2959 [endoplasmic reticulum] => AMP [endoplasmic reticulum] + oleoyl-CoA [endoplasmic reticulum] + PPi [endoplasmic reticulum]
   Genes: ACSL3

4. (No3) (HMR_2959No3)
   0.0095785 prot_O14975 [extracellular] + pmet_HMR_2959 [endoplasmic reticulum] => AMP [endoplasmic reticulum] + oleoyl-CoA [endoplasmic reticulum] + PPi [endoplasmic reticulum]
   Genes: SLC27A2

5. (No4) (HMR_2959No4)
   0.0095785 prot_P33121 [extracellular] + pmet_HMR_2959 [endoplasmic reticulum] => AMP [endoplasmic reticulum] + oleoyl-CoA [endoplasmic reticulum] + PPi [endoplasmic reticulum]
   Genes: ACSL1

6. (No5) (HMR_2959No5)
   0.0095785 prot_Q9ULC5 [extracellular] + pmet_HMR_2959 [endoplasmic reticulum] => AMP [endoplasmic reticulum] + oleoyl-CoA [endoplasmic reticulum] + PPi [endoplasmic reticulum]
   Genes: ACSL5

7. (arm) (arm_HMR_2942)
   AMP + lauroyl-CoA + PPi => pmet_HMR_2942  (endoplasmic reticulum)
   Genes: ACSL4 or ACSL3 or SLC27A2 or ACSL1 or ACSL5

8. (No1) (HMR_2942No1)
   0.00023148 prot_O60488 [extracellular] + pmet_HMR_2942 [endoplasmic reticulum] => ATP [endoplasmic reticulum] + CoA [endoplasmic reticulum] + lauric acid [endoplasmic reticulum]
   Genes: ACSL4

9. (reversible) (arm) (arm_HMR_2942_REV)
   ATP + CoA + lauric acid => pmet_HMR_2942_REV  (endoplasmic reticulum)
   Genes: ACSL4 or ACSL3 or SLC27A2 or ACSL1 or ACSL5

10. (reversible) (No1) (HMR_2942_REVNo1)
   0.0095785 prot_O60488 [extracellular] + pmet_HMR_2942_REV [endoplasmic reticulum] => AMP [endoplasmic reticulum] + lauroyl-CoA [endoplasmic reticulum] + PPi [endoplasmic reticulum]
   Genes: ACSL4

11. (reversible) (No2) (HMR_2942_REVNo2)
   0.0095785 prot_O95573 [extracellular] + pmet_HMR_2942_REV [endoplasmic reticulum] => AMP [endoplasmic reticulum] + lauroyl-CoA [endoplasmic reticulum] + PPi [endoplasmic reticulum]
   Genes: ACSL3

12. (reversible) (No3) (HMR_2942_REVNo3)
   0.0095785 prot_O14975 [extracellular] + pmet_HMR_2942_REV [endoplasmic reticulum] => AMP [endoplasmic reticulum] + lauroyl-CoA [endoplasmic reticulum] + PPi [endoplasmic reticulum]
   Genes: SLC27A2

13. (reversible) (No4) (HMR_2942_REVNo4)
   0.0095785 prot_P33121 [extracellular] + pmet_HMR_2942_REV [endoplasmic reticulum] => AMP [endoplasmic reticulum] + lauroyl-CoA [endoplasmic reticulum] + PPi [endoplasmic reticulum]
   Genes: ACSL1

14. (reversible) (No5) (HMR_2942_REVNo5)
   0.0095785 prot_Q9ULC5 [extracellular] + pmet_HMR_2942_REV [endoplasmic reticulum] => AMP [endoplasmic reticulum] + lauroyl-CoA [endoplasmic reticulum] + PPi [endoplasmic reticulum]
   Genes: ACSL5

15. (No2) (HMR_2942No2)
   0.00023148 prot_O95573 [extracellular] + pmet_HMR_2942 [endoplasmic reticulum] => ATP [endoplasmic reticulum] + CoA [endoplasmic reticulum] + lauric acid [endoplasmic reticulum]
   Genes: ACSL3

16. (No3) (HMR_2942No3)
   0.00023148 prot_O14975 [extracellular] + pmet_HMR_2942 [endoplasmic reticulum] => ATP [endoplasmic reticulum] + CoA [endoplasmic reticulum] + lauric acid [endoplasmic reticulum]
   Genes: SLC27A2

17. (No4) (HMR_2942No4)
   0.00023148 prot_P33121 [extracellular] + pmet_HMR_2942 [endoplasmic reticulum] => ATP [endoplasmic reticulum] + CoA [endoplasmic reticulum] + lauric acid [endoplasmic reticulum]
   Genes: ACSL1

18. (No5) (HMR_2942No5)
   0.00023148 prot_Q9ULC5 [extracellular] + pmet_HMR_2942 [endoplasmic reticulum] => ATP [endoplasmic reticulum] + CoA [endoplasmic reticulum] + lauric acid [endoplasmic reticulum]
   Genes: ACSL5

19. (arm) (arm_HMR_2943)
   AMP + PPi + tridecanoyl-CoA => pmet_HMR_2943  (endoplasmic reticulum)
   Genes: ACSL4 or ACSL3 or SLC27A2 or ACSL1 or ACSL5

20. (No1) (HMR_2943No1)
   0.00023148 prot_O60488 [extracellular] + pmet_HMR_2943 [endoplasmic reticulum] => ATP [endoplasmic reticulum] + CoA [endoplasmic reticulum] + tridecylic acid [endoplasmic reticulum]
   Genes: ACSL4

21. (reversible) (arm) (arm_HMR_2943_REV)
   ATP + CoA + tridecylic acid => pmet_HMR_2943_REV  (endoplasmic reticulum)
   Genes: ACSL4 or ACSL3 or SLC27A2 or ACSL1 or ACSL5

22. (reversible) (No1) (HMR_2943_REVNo1)
   0.0095785 prot_O60488 [extracellular] + pmet_HMR_2943_REV [endoplasmic reticulum] => AMP [endoplasmic reticulum] + PPi [endoplasmic reticulum] + tridecanoyl-CoA [endoplasmic reticulum]
   Genes: ACSL4

23. (reversible) (No2) (HMR_2943_REVNo2)
   0.0095785 prot_O95573 [extracellular] + pmet_HMR_2943_REV [endoplasmic reticulum] => AMP [endoplasmic reticulum] + PPi [endoplasmic reticulum] + tridecanoyl-CoA [endoplasmic reticulum]
   Genes: ACSL3

24. (reversible) (No3) (HMR_2943_REVNo3)
   0.0095785 prot_O14975 [extracellular] + pmet_HMR_2943_REV [endoplasmic reticulum] => AMP [endoplasmic reticulum] + PPi [endoplasmic reticulum] + tridecanoyl-CoA [endoplasmic reticulum]
   Genes: SLC27A2

25. (reversible) (No4) (HMR_2943_REVNo4)
   0.0095785 prot_P33121 [extracellular] + pmet_HMR_2943_REV [endoplasmic reticulum] => AMP [endoplasmic reticulum] + PPi [endoplasmic reticulum] + tridecanoyl-CoA [endoplasmic reticulum]
   Genes: ACSL1

26. (reversible) (No5) (HMR_2943_REVNo5)
   0.0095785 prot_Q9ULC5 [extracellular] + pmet_HMR_2943_REV [endoplasmic reticulum] => AMP [endoplasmic reticulum] + PPi [endoplasmic reticulum] + tridecanoyl-CoA [endoplasmic reticulum]
   Genes: ACSL5

27. (No2) (HMR_2943No2)
   0.00023148 prot_O95573 [extracellular] + pmet_HMR_2943 [endoplasmic reticulum] => ATP [endoplasmic reticulum] + CoA [endoplasmic reticulum] + tridecylic acid [endoplasmic reticulum]
   Genes: ACSL3

28. (No3) (HMR_2943No3)
   0.00023148 prot_O14975 [extracellular] + pmet_HMR_2943 [endoplasmic reticulum] => ATP [endoplasmic reticulum] + CoA [endoplasmic reticulum] + tridecylic acid [endoplasmic reticulum]
   Genes: SLC27A2

29. (No4) (HMR_2943No4)
   0.00023148 prot_P33121 [extracellular] + pmet_HMR_2943 [endoplasmic reticulum] => ATP [endoplasmic reticulum] + CoA [endoplasmic reticulum] + tridecylic acid [endoplasmic reticulum]
   Genes: ACSL1

30. (No5) (HMR_2943No5)
   0.00023148 prot_Q9ULC5 [extracellular] + pmet_HMR_2943 [endoplasmic reticulum] => ATP [endoplasmic reticulum] + CoA [endoplasmic reticulum] + tridecylic acid [endoplasmic reticulum]
   Genes: ACSL5

31. (arm) (arm_HMR_2944)
   AMP + myristoyl-CoA + PPi => pmet_HMR_2944  (endoplasmic reticulum)
   Genes: ACSL4 or ACSL3 or SLC27A2 or ACSL1 or ACSL5

32. (No1) (HMR_2944No1)
   0.00023148 prot_O60488 [extracellular] + pmet_HMR_2944 [endoplasmic reticulum] => ATP [endoplasmic reticulum] + CoA [endoplasmic reticulum] + myristic acid [endoplasmic reticulum]
   Genes: ACSL4

33. (reversible) (arm) (arm_HMR_2944_REV)
   ATP + CoA + myristic acid => pmet_HMR_2944_REV  (endoplasmic reticulum)
   Genes: ACSL4 or ACSL3 or SLC27A2 or ACSL1 or ACSL5

34. (reversible) (No1) (HMR_2944_REVNo1)
   0.0095785 prot_O60488 [extracellular] + pmet_HMR_2944_REV [endoplasmic reticulum] => AMP [endoplasmic reticulum] + myristoyl-CoA [endoplasmic reticulum] + PPi [endoplasmic reticulum]
   Genes: ACSL4

35. (reversible) (No2) (HMR_2944_REVNo2)
   0.0095785 prot_O95573 [extracellular] + pmet_HMR_2944_REV [endoplasmic reticulum] => AMP [endoplasmic reticulum] + myristoyl-CoA [endoplasmic reticulum] + PPi [endoplasmic reticulum]
   Genes: ACSL3

36. (reversible) (No3) (HMR_2944_REVNo3)
   0.0095785 prot_O14975 [extracellular] + pmet_HMR_2944_REV [endoplasmic reticulum] => AMP [endoplasmic reticulum] + myristoyl-CoA [endoplasmic reticulum] + PPi [endoplasmic reticulum]
   Genes: SLC27A2

37. (reversible) (No4) (HMR_2944_REVNo4)
   0.0095785 prot_P33121 [extracellular] + pmet_HMR_2944_REV [endoplasmic reticulum] => AMP [endoplasmic reticulum] + myristoyl-CoA [endoplasmic reticulum] + PPi [endoplasmic reticulum]
   Genes: ACSL1

38. (reversible) (No5) (HMR_2944_REVNo5)
   0.0095785 prot_Q9ULC5 [extracellular] + pmet_HMR_2944_REV [endoplasmic reticulum] => AMP [endoplasmic reticulum] + myristoyl-CoA [endoplasmic reticulum] + PPi [endoplasmic reticulum]
   Genes: ACSL5

39. (No2) (HMR_2944No2)
   0.00023148 prot_O95573 [extracellular] + pmet_HMR_2944 [endoplasmic reticulum] => ATP [endoplasmic reticulum] + CoA [endoplasmic reticulum] + myristic acid [endoplasmic reticulum]
   Genes: ACSL3

40. (No3) (HMR_2944No3)
   0.00023148 prot_O14975 [extracellular] + pmet_HMR_2944 [endoplasmic reticulum] => ATP [endoplasmic reticulum] + CoA [endoplasmic reticulum] + myristic acid [endoplasmic reticulum]
   Genes: SLC27A2

41. (No4) (HMR_2944No4)
   0.00023148 prot_P33121 [extracellular] + pmet_HMR_2944 [endoplasmic reticulum] => ATP [endoplasmic reticulum] + CoA [endoplasmic reticulum] + myristic acid [endoplasmic reticulum]
   Genes: ACSL1

42. (No5) (HMR_2944No5)
   0.00023148 prot_Q9ULC5 [extracellular] + pmet_HMR_2944 [endoplasmic reticulum] => ATP [endoplasmic reticulum] + CoA [endoplasmic reticulum] + myristic acid [endoplasmic reticulum]
   Genes: ACSL5

43. (arm) (arm_HMR_2945)
   5-tetradecenoyl-CoA + AMP + PPi => pmet_HMR_2945  (endoplasmic reticulum)
   Genes: ACSL4 or ACSL3 or SLC27A2 or ACSL1 or ACSL5

44. (No1) (HMR_2945No1)
   0.00023148 prot_O60488 [extracellular] + pmet_HMR_2945 [endoplasmic reticulum] => ATP [endoplasmic reticulum] + CoA [endoplasmic reticulum] + physeteric acid [endoplasmic reticulum]
   Genes: ACSL4

45. (reversible) (arm) (arm_HMR_2945_REV)
   ATP + CoA + physeteric acid => pmet_HMR_2945_REV  (endoplasmic reticulum)
   Genes: ACSL4 or ACSL3 or SLC27A2 or ACSL1 or ACSL5

46. (reversible) (No1) (HMR_2945_REVNo1)
   0.0095785 prot_O60488 [extracellular] + pmet_HMR_2945_REV [endoplasmic reticulum] => 5-tetradecenoyl-CoA [endoplasmic reticulum] + AMP [endoplasmic reticulum] + PPi [endoplasmic reticulum]
   Genes: ACSL4

47. (reversible) (No2) (HMR_2945_REVNo2)
   0.0095785 prot_O95573 [extracellular] + pmet_HMR_2945_REV [endoplasmic reticulum] => 5-tetradecenoyl-CoA [endoplasmic reticulum] + AMP [endoplasmic reticulum] + PPi [endoplasmic reticulum]
   Genes: ACSL3

48. (reversible) (No3) (HMR_2945_REVNo3)
   0.0095785 prot_O14975 [extracellular] + pmet_HMR_2945_REV [endoplasmic reticulum] => 5-tetradecenoyl-CoA [endoplasmic reticulum] + AMP [endoplasmic reticulum] + PPi [endoplasmic reticulum]
   Genes: SLC27A2

49. (reversible) (No4) (HMR_2945_REVNo4)
   0.0095785 prot_P33121 [extracellular] + pmet_HMR_2945_REV [endoplasmic reticulum] => 5-tetradecenoyl-CoA [endoplasmic reticulum] + AMP [endoplasmic reticulum] + PPi [endoplasmic reticulum]
   Genes: ACSL1

50. (reversible) (No5) (HMR_2945_REVNo5)
   0.0095785 prot_Q9ULC5 [extracellular] + pmet_HMR_2945_REV [endoplasmic reticulum] => 5-tetradecenoyl-CoA [endoplasmic reticulum] + AMP [endoplasmic reticulum] + PPi [endoplasmic reticulum]
   Genes: ACSL5

51. (No2) (HMR_2945No2)
   0.00023148 prot_O95573 [extracellular] + pmet_HMR_2945 [endoplasmic reticulum] => ATP [endoplasmic reticulum] + CoA [endoplasmic reticulum] + physeteric acid [endoplasmic reticulum]
   Genes: ACSL3

52. (No3) (HMR_2945No3)
   0.00023148 prot_O14975 [extracellular] + pmet_HMR_2945 [endoplasmic reticulum] => ATP [endoplasmic reticulum] + CoA [endoplasmic reticulum] + physeteric acid [endoplasmic reticulum]
   Genes: SLC27A2

53. (No4) (HMR_2945No4)
   0.00023148 prot_P33121 [extracellular] + pmet_HMR_2945 [endoplasmic reticulum] => ATP [endoplasmic reticulum] + CoA [endoplasmic reticulum] + physeteric acid [endoplasmic reticulum]
   Genes: ACSL1

54. (No5) (HMR_2945No5)
   0.00023148 prot_Q9ULC5 [extracellular] + pmet_HMR_2945 [endoplasmic reticulum] => ATP [endoplasmic reticulum] + CoA [endoplasmic reticulum] + physeteric acid [endoplasmic reticulum]
   Genes: ACSL5

55. (arm) (arm_HMR_2946)
   (9E)-tetradecenoic acid + ATP + CoA => pmet_HMR_2946  (endoplasmic reticulum)
   Genes: ACSL4 or ACSL3 or SLC27A2 or ACSL1 or ACSL5

56. (No1) (HMR_2946No1)
   0.0095785 prot_O60488 [extracellular] + pmet_HMR_2946 [endoplasmic reticulum] => (9E)-tetradecenoyl-CoA [endoplasmic reticulum] + AMP [endoplasmic reticulum] + PPi [endoplasmic reticulum]
   Genes: ACSL4

57. (reversible) (arm) (arm_HMR_2946_REV)
   (9E)-tetradecenoyl-CoA + AMP + PPi => pmet_HMR_2946_REV  (endoplasmic reticulum)
   Genes: ACSL4 or ACSL3 or SLC27A2 or ACSL1 or ACSL5

58. (reversible) (No1) (HMR_2946_REVNo1)
   0.00023148 prot_O60488 [extracellular] + pmet_HMR_2946_REV [endoplasmic reticulum] => (9E)-tetradecenoic acid [endoplasmic reticulum] + ATP [endoplasmic reticulum] + CoA [endoplasmic reticulum]
   Genes: ACSL4

59. (reversible) (No2) (HMR_2946_REVNo2)
   0.00023148 prot_O95573 [extracellular] + pmet_HMR_2946_REV [endoplasmic reticulum] => (9E)-tetradecenoic acid [endoplasmic reticulum] + ATP [endoplasmic reticulum] + CoA [endoplasmic reticulum]
   Genes: ACSL3

60. (reversible) (No3) (HMR_2946_REVNo3)
   0.00023148 prot_O14975 [extracellular] + pmet_HMR_2946_REV [endoplasmic reticulum] => (9E)-tetradecenoic acid [endoplasmic reticulum] + ATP [endoplasmic reticulum] + CoA [endoplasmic reticulum]
   Genes: SLC27A2

61. (reversible) (No4) (HMR_2946_REVNo4)
   0.00023148 prot_P33121 [extracellular] + pmet_HMR_2946_REV [endoplasmic reticulum] => (9E)-tetradecenoic acid [endoplasmic reticulum] + ATP [endoplasmic reticulum] + CoA [endoplasmic reticulum]
   Genes: ACSL1

62. (reversible) (No5) (HMR_2946_REVNo5)
   0.00023148 prot_Q9ULC5 [extracellular] + pmet_HMR_2946_REV [endoplasmic reticulum] => (9E)-tetradecenoic acid [endoplasmic reticulum] + ATP [endoplasmic reticulum] + CoA [endoplasmic reticulum]
   Genes: ACSL5

63. (No2) (HMR_2946No2)
   0.0095785 prot_O95573 [extracellular] + pmet_HMR_2946 [endoplasmic reticulum] => (9E)-tetradecenoyl-CoA [endoplasmic reticulum] + AMP [endoplasmic reticulum] + PPi [endoplasmic reticulum]
   Genes: ACSL3

64. (No3) (HMR_2946No3)
   0.0095785 prot_O14975 [extracellular] + pmet_HMR_2946 [endoplasmic reticulum] => (9E)-tetradecenoyl-CoA [endoplasmic reticulum] + AMP [endoplasmic reticulum] + PPi [endoplasmic reticulum]
   Genes: SLC27A2

65. (No4) (HMR_2946No4)
   0.0095785 prot_P33121 [extracellular] + pmet_HMR_2946 [endoplasmic reticulum] => (9E)-tetradecenoyl-CoA [endoplasmic reticulum] + AMP [endoplasmic reticulum] + PPi [endoplasmic reticulum]
   Genes: ACSL1

66. (No5) (HMR_2946No5)
   0.0095785 prot_Q9ULC5 [extracellular] + pmet_HMR_2946 [endoplasmic reticulum] => (9E)-tetradecenoyl-CoA [endoplasmic reticulum] + AMP [endoplasmic reticulum] + PPi [endoplasmic reticulum]
   Genes: ACSL5

67. (arm) (arm_HMR_2947)
   (7Z)-tetradecenoic acid + ATP + CoA => pmet_HMR_2947  (endoplasmic reticulum)
   Genes: ACSL4 or ACSL3 or SLC27A2 or ACSL1 or ACSL5

68. (No1) (HMR_2947No1)
   0.0095785 prot_O60488 [extracellular] + pmet_HMR_2947 [endoplasmic reticulum] => (7Z)-tetradecenoyl-CoA [endoplasmic reticulum] + AMP [endoplasmic reticulum] + PPi [endoplasmic reticulum]
   Genes: ACSL4

69. (reversible) (arm) (arm_HMR_2947_REV)
   (7Z)-tetradecenoyl-CoA + AMP + PPi => pmet_HMR_2947_REV  (endoplasmic reticulum)
   Genes: ACSL4 or ACSL3 or SLC27A2 or ACSL1 or ACSL5

70. (reversible) (No1) (HMR_2947_REVNo1)
   0.00023148 prot_O60488 [extracellular] + pmet_HMR_2947_REV [endoplasmic reticulum] => (7Z)-tetradecenoic acid [endoplasmic reticulum] + ATP [endoplasmic reticulum] + CoA [endoplasmic reticulum]
   Genes: ACSL4

71. (reversible) (No2) (HMR_2947_REVNo2)
   0.00023148 prot_O95573 [extracellular] + pmet_HMR_2947_REV [endoplasmic reticulum] => (7Z)-tetradecenoic acid [endoplasmic reticulum] + ATP [endoplasmic reticulum] + CoA [endoplasmic reticulum]
   Genes: ACSL3

72. (reversible) (No3) (HMR_2947_REVNo3)
   0.00023148 prot_O14975 [extracellular] + pmet_HMR_2947_REV [endoplasmic reticulum] => (7Z)-tetradecenoic acid [endoplasmic reticulum] + ATP [endoplasmic reticulum] + CoA [endoplasmic reticulum]
   Genes: SLC27A2

73. (reversible) (No4) (HMR_2947_REVNo4)
   0.00023148 prot_P33121 [extracellular] + pmet_HMR_2947_REV [endoplasmic reticulum] => (7Z)-tetradecenoic acid [endoplasmic reticulum] + ATP [endoplasmic reticulum] + CoA [endoplasmic reticulum]
   Genes: ACSL1

74. (reversible) (No5) (HMR_2947_REVNo5)
   0.00023148 prot_Q9ULC5 [extracellular] + pmet_HMR_2947_REV [endoplasmic reticulum] => (7Z)-tetradecenoic acid [endoplasmic reticulum] + ATP [endoplasmic reticulum] + CoA [endoplasmic reticulum]
   Genes: ACSL5

75. (No2) (HMR_2947No2)
   0.0095785 prot_O95573 [extracellular] + pmet_HMR_2947 [endoplasmic reticulum] => (7Z)-tetradecenoyl-CoA [endoplasmic reticulum] + AMP [endoplasmic reticulum] + PPi [endoplasmic reticulum]
   Genes: ACSL3

76. (No3) (HMR_2947No3)
   0.0095785 prot_O14975 [extracellular] + pmet_HMR_2947 [endoplasmic reticulum] => (7Z)-tetradecenoyl-CoA [endoplasmic reticulum] + AMP [endoplasmic reticulum] + PPi [endoplasmic reticulum]
   Genes: SLC27A2

77. (No4) (HMR_2947No4)
   0.0095785 prot_P33121 [extracellular] + pmet_HMR_2947 [endoplasmic reticulum] => (7Z)-tetradecenoyl-CoA [endoplasmic reticulum] + AMP [endoplasmic reticulum] + PPi [endoplasmic reticulum]
   Genes: ACSL1

78. (No5) (HMR_2947No5)
   0.0095785 prot_Q9ULC5 [extracellular] + pmet_HMR_2947 [endoplasmic reticulum] => (7Z)-tetradecenoyl-CoA [endoplasmic reticulum] + AMP [endoplasmic reticulum] + PPi [endoplasmic reticulum]
   Genes: ACSL5

79. (arm) (arm_HMR_2948)
   AMP + pentadecanoyl-CoA + PPi => pmet_HMR_2948  (endoplasmic reticulum)
   Genes: ACSL4 or ACSL3 or SLC27A2 or ACSL1 or ACSL5

80. (No1) (HMR_2948No1)
   0.00023148 prot_O60488 [extracellular] + pmet_HMR_2948 [endoplasmic reticulum] => ATP [endoplasmic reticulum] + CoA [endoplasmic reticulum] + pentadecylic acid [endoplasmic reticulum]
   Genes: ACSL4

81. (reversible) (arm) (arm_HMR_2948_REV)
   ATP + CoA + pentadecylic acid => pmet_HMR_2948_REV  (endoplasmic reticulum)
   Genes: ACSL4 or ACSL3 or SLC27A2 or ACSL1 or ACSL5

82. (reversible) (No1) (HMR_2948_REVNo1)
   0.0095785 prot_O60488 [extracellular] + pmet_HMR_2948_REV [endoplasmic reticulum] => AMP [endoplasmic reticulum] + pentadecanoyl-CoA [endoplasmic reticulum] + PPi [endoplasmic reticulum]
   Genes: ACSL4

83. (reversible) (No2) (HMR_2948_REVNo2)
   0.0095785 prot_O95573 [extracellular] + pmet_HMR_2948_REV [endoplasmic reticulum] => AMP [endoplasmic reticulum] + pentadecanoyl-CoA [endoplasmic reticulum] + PPi [endoplasmic reticulum]
   Genes: ACSL3

84. (reversible) (No3) (HMR_2948_REVNo3)
   0.0095785 prot_O14975 [extracellular] + pmet_HMR_2948_REV [endoplasmic reticulum] => AMP [endoplasmic reticulum] + pentadecanoyl-CoA [endoplasmic reticulum] + PPi [endoplasmic reticulum]
   Genes: SLC27A2

85. (reversible) (No4) (HMR_2948_REVNo4)
   0.0095785 prot_P33121 [extracellular] + pmet_HMR_2948_REV [endoplasmic reticulum] => AMP [endoplasmic reticulum] + pentadecanoyl-CoA [endoplasmic reticulum] + PPi [endoplasmic reticulum]
   Genes: ACSL1

86. (reversible) (No5) (HMR_2948_REVNo5)
   0.0095785 prot_Q9ULC5 [extracellular] + pmet_HMR_2948_REV [endoplasmic reticulum] => AMP [endoplasmic reticulum] + pentadecanoyl-CoA [endoplasmic reticulum] + PPi [endoplasmic reticulum]
   Genes: ACSL5

87. (No2) (HMR_2948No2)
   0.00023148 prot_O95573 [extracellular] + pmet_HMR_2948 [endoplasmic reticulum] => ATP [endoplasmic reticulum] + CoA [endoplasmic reticulum] + pentadecylic acid [endoplasmic reticulum]
   Genes: ACSL3

88. (No3) (HMR_2948No3)
   0.00023148 prot_O14975 [extracellular] + pmet_HMR_2948 [endoplasmic reticulum] => ATP [endoplasmic reticulum] + CoA [endoplasmic reticulum] + pentadecylic acid [endoplasmic reticulum]
   Genes: SLC27A2

89. (No4) (HMR_2948No4)
   0.00023148 prot_P33121 [extracellular] + pmet_HMR_2948 [endoplasmic reticulum] => ATP [endoplasmic reticulum] + CoA [endoplasmic reticulum] + pentadecylic acid [endoplasmic reticulum]
   Genes: ACSL1

90. (No5) (HMR_2948No5)
   0.00023148 prot_Q9ULC5 [extracellular] + pmet_HMR_2948 [endoplasmic reticulum] => ATP [endoplasmic reticulum] + CoA [endoplasmic reticulum] + pentadecylic acid [endoplasmic reticulum]
   Genes: ACSL5

91. (arm) (arm_HMR_2949)
   AMP + palmitoyl-CoA + PPi => pmet_HMR_2949  (endoplasmic reticulum)
   Genes: ACSL4 or ACSL3 or SLC27A2 or ACSL1 or ACSL5

92. (No1) (HMR_2949No1)
   0.00023148 prot_O60488 [extracellular] + pmet_HMR_2949 [endoplasmic reticulum] => ATP [endoplasmic reticulum] + CoA [endoplasmic reticulum] + palmitate [endoplasmic reticulum]
   Genes: ACSL4

93. (reversible) (arm) (arm_HMR_2949_REV)
   ATP + CoA + palmitate => pmet_HMR_2949_REV  (endoplasmic reticulum)
   Genes: ACSL4 or ACSL3 or SLC27A2 or ACSL1 or ACSL5

94. (reversible) (No1) (HMR_2949_REVNo1)
   0.0095785 prot_O60488 [extracellular] + pmet_HMR_2949_REV [endoplasmic reticulum] => AMP [endoplasmic reticulum] + palmitoyl-CoA [endoplasmic reticulum] + PPi [endoplasmic reticulum]
   Genes: ACSL4

95. (reversible) (No2) (HMR_2949_REVNo2)
   0.0095785 prot_O95573 [extracellular] + pmet_HMR_2949_REV [endoplasmic reticulum] => AMP [endoplasmic reticulum] + palmitoyl-CoA [endoplasmic reticulum] + PPi [endoplasmic reticulum]
   Genes: ACSL3

96. (reversible) (No3) (HMR_2949_REVNo3)
   0.0095785 prot_O14975 [extracellular] + pmet_HMR_2949_REV [endoplasmic reticulum] => AMP [endoplasmic reticulum] + palmitoyl-CoA [endoplasmic reticulum] + PPi [endoplasmic reticulum]
   Genes: SLC27A2

97. (reversible) (No4) (HMR_2949_REVNo4)
   0.0095785 prot_P33121 [extracellular] + pmet_HMR_2949_REV [endoplasmic reticulum] => AMP [endoplasmic reticulum] + palmitoyl-CoA [endoplasmic reticulum] + PPi [endoplasmic reticulum]
   Genes: ACSL1

98. (reversible) (No5) (HMR_2949_REVNo5)
   0.0095785 prot_Q9ULC5 [extracellular] + pmet_HMR_2949_REV [endoplasmic reticulum] => AMP [endoplasmic reticulum] + palmitoyl-CoA [endoplasmic reticulum] + PPi [endoplasmic reticulum]
   Genes: ACSL5

99. (No2) (HMR_2949No2)
   0.00023148 prot_O95573 [extracellular] + pmet_HMR_2949 [endoplasmic reticulum] => ATP [endoplasmic reticulum] + CoA [endoplasmic reticulum] + palmitate [endoplasmic reticulum]
   Genes: ACSL3

100. (No3) (HMR_2949No3)
   0.00023148 prot_O14975 [extracellular] + pmet_HMR_2949 [endoplasmic reticulum] => ATP [endoplasmic reticulum] + CoA [endoplasmic reticulum] + palmitate [endoplasmic reticulum]
   Genes: SLC27A2

101. (No4) (HMR_2949No4)
   0.00023148 prot_P33121 [extracellular] + pmet_HMR_2949 [endoplasmic reticulum] => ATP [endoplasmic reticulum] + CoA [endoplasmic reticulum] + palmitate [endoplasmic reticulum]
   Genes: ACSL1

102. (No5) (HMR_2949No5)
   0.00023148 prot_Q9ULC5 [extracellular] + pmet_HMR_2949 [endoplasmic reticulum] => ATP [endoplasmic reticulum] + CoA [endoplasmic reticulum] + palmitate [endoplasmic reticulum]
   Genes: ACSL5

103. (arm) (arm_HMR_2951)
   7-hexadecenoyl-CoA + AMP + PPi => pmet_HMR_2951  (endoplasmic reticulum)
   Genes: ACSL4 or ACSL3 or SLC27A2 or ACSL1 or ACSL5

104. (No1) (HMR_2951No1)
   0.00023148 prot_O60488 [extracellular] + pmet_HMR_2951 [endoplasmic reticulum] => 7-palmitoleic acid [endoplasmic reticulum] + ATP [endoplasmic reticulum] + CoA [endoplasmic reticulum]
   Genes: ACSL4

105. (reversible) (arm) (arm_HMR_2951_REV)
   7-palmitoleic acid + ATP + CoA => pmet_HMR_2951_REV  (endoplasmic reticulum)
   Genes: ACSL4 or ACSL3 or SLC27A2 or ACSL1 or ACSL5

106. (reversible) (No1) (HMR_2951_REVNo1)
   0.0095785 prot_O60488 [extracellular] + pmet_HMR_2951_REV [endoplasmic reticulum] => 7-hexadecenoyl-CoA [endoplasmic reticulum] + AMP [endoplasmic reticulum] + PPi [endoplasmic reticulum]
   Genes: ACSL4

107. (reversible) (No2) (HMR_2951_REVNo2)
   0.0095785 prot_O95573 [extracellular] + pmet_HMR_2951_REV [endoplasmic reticulum] => 7-hexadecenoyl-CoA [endoplasmic reticulum] + AMP [endoplasmic reticulum] + PPi [endoplasmic reticulum]
   Genes: ACSL3

108. (reversible) (No3) (HMR_2951_REVNo3)
   0.0095785 prot_O14975 [extracellular] + pmet_HMR_2951_REV [endoplasmic reticulum] => 7-hexadecenoyl-CoA [endoplasmic reticulum] + AMP [endoplasmic reticulum] + PPi [endoplasmic reticulum]
   Genes: SLC27A2

109. (reversible) (No4) (HMR_2951_REVNo4)
   0.0095785 prot_P33121 [extracellular] + pmet_HMR_2951_REV [endoplasmic reticulum] => 7-hexadecenoyl-CoA [endoplasmic reticulum] + AMP [endoplasmic reticulum] + PPi [endoplasmic reticulum]
   Genes: ACSL1

110. (reversible) (No5) (HMR_2951_REVNo5)
   0.0095785 prot_Q9ULC5 [extracellular] + pmet_HMR_2951_REV [endoplasmic reticulum] => 7-hexadecenoyl-CoA [endoplasmic reticulum] + AMP [endoplasmic reticulum] + PPi [endoplasmic reticulum]
   Genes: ACSL5

111. (No2) (HMR_2951No2)
   0.00023148 prot_O95573 [extracellular] + pmet_HMR_2951 [endoplasmic reticulum] => 7-palmitoleic acid [endoplasmic reticulum] + ATP [endoplasmic reticulum] + CoA [endoplasmic reticulum]
   Genes: ACSL3

112. (No3) (HMR_2951No3)
   0.00023148 prot_O14975 [extracellular] + pmet_HMR_2951 [endoplasmic reticulum] => 7-palmitoleic acid [endoplasmic reticulum] + ATP [endoplasmic reticulum] + CoA [endoplasmic reticulum]
   Genes: SLC27A2

113. (No4) (HMR_2951No4)
   0.00023148 prot_P33121 [extracellular] + pmet_HMR_2951 [endoplasmic reticulum] => 7-palmitoleic acid [endoplasmic reticulum] + ATP [endoplasmic reticulum] + CoA [endoplasmic reticulum]
   Genes: ACSL1

114. (No5) (HMR_2951No5)
   0.00023148 prot_Q9ULC5 [extracellular] + pmet_HMR_2951 [endoplasmic reticulum] => 7-palmitoleic acid [endoplasmic reticulum] + ATP [endoplasmic reticulum] + CoA [endoplasmic reticulum]
   Genes: ACSL5

115. (arm) (arm_HMR_2952)
   AMP + palmitoleoyl-CoA + PPi => pmet_HMR_2952  (endoplasmic reticulum)
   Genes: ACSL4 or ACSL3 or SLC27A2 or ACSL1 or ACSL5

116. (No1) (HMR_2952No1)
   0.00023148 prot_O60488 [extracellular] + pmet_HMR_2952 [endoplasmic reticulum] => ATP [endoplasmic reticulum] + CoA [endoplasmic reticulum] + palmitolate [endoplasmic reticulum]
   Genes: ACSL4

117. (reversible) (arm) (arm_HMR_2952_REV)
   ATP + CoA + palmitolate => pmet_HMR_2952_REV  (endoplasmic reticulum)
   Genes: ACSL4 or ACSL3 or SLC27A2 or ACSL1 or ACSL5

118. (reversible) (No1) (HMR_2952_REVNo1)
   0.0095785 prot_O60488 [extracellular] + pmet_HMR_2952_REV [endoplasmic reticulum] => AMP [endoplasmic reticulum] + palmitoleoyl-CoA [endoplasmic reticulum] + PPi [endoplasmic reticulum]
   Genes: ACSL4

119. (reversible) (No2) (HMR_2952_REVNo2)
   0.0095785 prot_O95573 [extracellular] + pmet_HMR_2952_REV [endoplasmic reticulum] => AMP [endoplasmic reticulum] + palmitoleoyl-CoA [endoplasmic reticulum] + PPi [endoplasmic reticulum]
   Genes: ACSL3

120. (reversible) (No3) (HMR_2952_REVNo3)
   0.0095785 prot_O14975 [extracellular] + pmet_HMR_2952_REV [endoplasmic reticulum] => AMP [endoplasmic reticulum] + palmitoleoyl-CoA [endoplasmic reticulum] + PPi [endoplasmic reticulum]
   Genes: SLC27A2

121. (reversible) (No4) (HMR_2952_REVNo4)
   0.0095785 prot_P33121 [extracellular] + pmet_HMR_2952_REV [endoplasmic reticulum] => AMP [endoplasmic reticulum] + palmitoleoyl-CoA [endoplasmic reticulum] + PPi [endoplasmic reticulum]
   Genes: ACSL1

122. (reversible) (No5) (HMR_2952_REVNo5)
   0.0095785 prot_Q9ULC5 [extracellular] + pmet_HMR_2952_REV [endoplasmic reticulum] => AMP [endoplasmic reticulum] + palmitoleoyl-CoA [endoplasmic reticulum] + PPi [endoplasmic reticulum]
   Genes: ACSL5

123. (No2) (HMR_2952No2)
   0.00023148 prot_O95573 [extracellular] + pmet_HMR_2952 [endoplasmic reticulum] => ATP [endoplasmic reticulum] + CoA [endoplasmic reticulum] + palmitolate [endoplasmic reticulum]
   Genes: ACSL3

124. (No3) (HMR_2952No3)
   0.00023148 prot_O14975 [extracellular] + pmet_HMR_2952 [endoplasmic reticulum] => ATP [endoplasmic reticulum] + CoA [endoplasmic reticulum] + palmitolate [endoplasmic reticulum]
   Genes: SLC27A2

125. (No4) (HMR_2952No4)
   0.00023148 prot_P33121 [extracellular] + pmet_HMR_2952 [endoplasmic reticulum] => ATP [endoplasmic reticulum] + CoA [endoplasmic reticulum] + palmitolate [endoplasmic reticulum]
   Genes: ACSL1

126. (No5) (HMR_2952No5)
   0.00023148 prot_Q9ULC5 [extracellular] + pmet_HMR_2952 [endoplasmic reticulum] => ATP [endoplasmic reticulum] + CoA [endoplasmic reticulum] + palmitolate [endoplasmic reticulum]
   Genes: ACSL5

127. (arm) (arm_HMR_2954)
   AMP + heptadecanoyl-CoA + PPi => pmet_HMR_2954  (endoplasmic reticulum)
   Genes: ACSL4 or ACSL3 or SLC27A2 or ACSL1 or ACSL5

128. (No1) (HMR_2954No1)
   0.00023148 prot_O60488 [extracellular] + pmet_HMR_2954 [endoplasmic reticulum] => ATP [endoplasmic reticulum] + CoA [endoplasmic reticulum] + margaric acid [endoplasmic reticulum]
   Genes: ACSL4

129. (reversible) (arm) (arm_HMR_2954_REV)
   ATP + CoA + margaric acid => pmet_HMR_2954_REV  (endoplasmic reticulum)
   Genes: ACSL4 or ACSL3 or SLC27A2 or ACSL1 or ACSL5

130. (reversible) (No1) (HMR_2954_REVNo1)
   0.0095785 prot_O60488 [extracellular] + pmet_HMR_2954_REV [endoplasmic reticulum] => AMP [endoplasmic reticulum] + heptadecanoyl-CoA [endoplasmic reticulum] + PPi [endoplasmic reticulum]
   Genes: ACSL4

131. (reversible) (No2) (HMR_2954_REVNo2)
   0.0095785 prot_O95573 [extracellular] + pmet_HMR_2954_REV [endoplasmic reticulum] => AMP [endoplasmic reticulum] + heptadecanoyl-CoA [endoplasmic reticulum] + PPi [endoplasmic reticulum]
   Genes: ACSL3

132. (reversible) (No3) (HMR_2954_REVNo3)
   0.0095785 prot_O14975 [extracellular] + pmet_HMR_2954_REV [endoplasmic reticulum] => AMP [endoplasmic reticulum] + heptadecanoyl-CoA [endoplasmic reticulum] + PPi [endoplasmic reticulum]
   Genes: SLC27A2

133. (reversible) (No4) (HMR_2954_REVNo4)
   0.0095785 prot_P33121 [extracellular] + pmet_HMR_2954_REV [endoplasmic reticulum] => AMP [endoplasmic reticulum] + heptadecanoyl-CoA [endoplasmic reticulum] + PPi [endoplasmic reticulum]
   Genes: ACSL1

134. (reversible) (No5) (HMR_2954_REVNo5)
   0.0095785 prot_Q9ULC5 [extracellular] + pmet_HMR_2954_REV [endoplasmic reticulum] => AMP [endoplasmic reticulum] + heptadecanoyl-CoA [endoplasmic reticulum] + PPi [endoplasmic reticulum]
   Genes: ACSL5

135. (No2) (HMR_2954No2)
   0.00023148 prot_O95573 [extracellular] + pmet_HMR_2954 [endoplasmic reticulum] => ATP [endoplasmic reticulum] + CoA [endoplasmic reticulum] + margaric acid [endoplasmic reticulum]
   Genes: ACSL3

136. (No3) (HMR_2954No3)
   0.00023148 prot_O14975 [extracellular] + pmet_HMR_2954 [endoplasmic reticulum] => ATP [endoplasmic reticulum] + CoA [endoplasmic reticulum] + margaric acid [endoplasmic reticulum]
   Genes: SLC27A2

137. (No4) (HMR_2954No4)
   0.00023148 prot_P33121 [extracellular] + pmet_HMR_2954 [endoplasmic reticulum] => ATP [endoplasmic reticulum] + CoA [endoplasmic reticulum] + margaric acid [endoplasmic reticulum]
   Genes: ACSL1

138. (No5) (HMR_2954No5)
   0.00023148 prot_Q9ULC5 [extracellular] + pmet_HMR_2954 [endoplasmic reticulum] => ATP [endoplasmic reticulum] + CoA [endoplasmic reticulum] + margaric acid [endoplasmic reticulum]
   Genes: ACSL5

139. (arm) (arm_HMR_2955)
   (10Z)-heptadecenoic acid + ATP + CoA => pmet_HMR_2955  (endoplasmic reticulum)
   Genes: ACSL4 or ACSL3 or SLC27A2 or ACSL1 or ACSL5

140. (No1) (HMR_2955No1)
   0.0095785 prot_O60488 [extracellular] + pmet_HMR_2955 [endoplasmic reticulum] => (10Z)-heptadecenoyl-CoA [endoplasmic reticulum] + AMP [endoplasmic reticulum] + PPi [endoplasmic reticulum]
   Genes: ACSL4

141. (reversible) (arm) (arm_HMR_2955_REV)
   (10Z)-heptadecenoyl-CoA + AMP + PPi => pmet_HMR_2955_REV  (endoplasmic reticulum)
   Genes: ACSL4 or ACSL3 or SLC27A2 or ACSL1 or ACSL5

142. (reversible) (No1) (HMR_2955_REVNo1)
   0.00023148 prot_O60488 [extracellular] + pmet_HMR_2955_REV [endoplasmic reticulum] => (10Z)-heptadecenoic acid [endoplasmic reticulum] + ATP [endoplasmic reticulum] + CoA [endoplasmic reticulum]
   Genes: ACSL4

143. (reversible) (No2) (HMR_2955_REVNo2)
   0.00023148 prot_O95573 [extracellular] + pmet_HMR_2955_REV [endoplasmic reticulum] => (10Z)-heptadecenoic acid [endoplasmic reticulum] + ATP [endoplasmic reticulum] + CoA [endoplasmic reticulum]
   Genes: ACSL3

144. (reversible) (No3) (HMR_2955_REVNo3)
   0.00023148 prot_O14975 [extracellular] + pmet_HMR_2955_REV [endoplasmic reticulum] => (10Z)-heptadecenoic acid [endoplasmic reticulum] + ATP [endoplasmic reticulum] + CoA [endoplasmic reticulum]
   Genes: SLC27A2

145. (reversible) (No4) (HMR_2955_REVNo4)
   0.00023148 prot_P33121 [extracellular] + pmet_HMR_2955_REV [endoplasmic reticulum] => (10Z)-heptadecenoic acid [endoplasmic reticulum] + ATP [endoplasmic reticulum] + CoA [endoplasmic reticulum]
   Genes: ACSL1

146. (reversible) (No5) (HMR_2955_REVNo5)
   0.00023148 prot_Q9ULC5 [extracellular] + pmet_HMR_2955_REV [endoplasmic reticulum] => (10Z)-heptadecenoic acid [endoplasmic reticulum] + ATP [endoplasmic reticulum] + CoA [endoplasmic reticulum]
   Genes: ACSL5

147. (No2) (HMR_2955No2)
   0.0095785 prot_O95573 [extracellular] + pmet_HMR_2955 [endoplasmic reticulum] => (10Z)-heptadecenoyl-CoA [endoplasmic reticulum] + AMP [endoplasmic reticulum] + PPi [endoplasmic reticulum]
   Genes: ACSL3

148. (No3) (HMR_2955No3)
   0.0095785 prot_O14975 [extracellular] + pmet_HMR_2955 [endoplasmic reticulum] => (10Z)-heptadecenoyl-CoA [endoplasmic reticulum] + AMP [endoplasmic reticulum] + PPi [endoplasmic reticulum]
   Genes: SLC27A2

149. (No4) (HMR_2955No4)
   0.0095785 prot_P33121 [extracellular] + pmet_HMR_2955 [endoplasmic reticulum] => (10Z)-heptadecenoyl-CoA [endoplasmic reticulum] + AMP [endoplasmic reticulum] + PPi [endoplasmic reticulum]
   Genes: ACSL1

150. (No5) (HMR_2955No5)
   0.0095785 prot_Q9ULC5 [extracellular] + pmet_HMR_2955 [endoplasmic reticulum] => (10Z)-heptadecenoyl-CoA [endoplasmic reticulum] + AMP [endoplasmic reticulum] + PPi [endoplasmic reticulum]
   Genes: ACSL5

151. (arm) (arm_HMR_2956)
   9-heptadecenoyl-CoA + AMP + PPi => pmet_HMR_2956  (endoplasmic reticulum)
   Genes: ACSL4 or ACSL3 or SLC27A2 or ACSL1 or ACSL5

152. (No1) (HMR_2956No1)
   0.00023148 prot_O60488 [extracellular] + pmet_HMR_2956 [endoplasmic reticulum] => 9-heptadecylenic acid [endoplasmic reticulum] + ATP [endoplasmic reticulum] + CoA [endoplasmic reticulum]
   Genes: ACSL4

153. (reversible) (arm) (arm_HMR_2956_REV)
   9-heptadecylenic acid + ATP + CoA => pmet_HMR_2956_REV  (endoplasmic reticulum)
   Genes: ACSL4 or ACSL3 or SLC27A2 or ACSL1 or ACSL5

154. (reversible) (No1) (HMR_2956_REVNo1)
   0.0095785 prot_O60488 [extracellular] + pmet_HMR_2956_REV [endoplasmic reticulum] => 9-heptadecenoyl-CoA [endoplasmic reticulum] + AMP [endoplasmic reticulum] + PPi [endoplasmic reticulum]
   Genes: ACSL4

155. (reversible) (No2) (HMR_2956_REVNo2)
   0.0095785 prot_O95573 [extracellular] + pmet_HMR_2956_REV [endoplasmic reticulum] => 9-heptadecenoyl-CoA [endoplasmic reticulum] + AMP [endoplasmic reticulum] + PPi [endoplasmic reticulum]
   Genes: ACSL3

156. (reversible) (No3) (HMR_2956_REVNo3)
   0.0095785 prot_O14975 [extracellular] + pmet_HMR_2956_REV [endoplasmic reticulum] => 9-heptadecenoyl-CoA [endoplasmic reticulum] + AMP [endoplasmic reticulum] + PPi [endoplasmic reticulum]
   Genes: SLC27A2

157. (reversible) (No4) (HMR_2956_REVNo4)
   0.0095785 prot_P33121 [extracellular] + pmet_HMR_2956_REV [endoplasmic reticulum] => 9-heptadecenoyl-CoA [endoplasmic reticulum] + AMP [endoplasmic reticulum] + PPi [endoplasmic reticulum]
   Genes: ACSL1

158. (reversible) (No5) (HMR_2956_REVNo5)
   0.0095785 prot_Q9ULC5 [extracellular] + pmet_HMR_2956_REV [endoplasmic reticulum] => 9-heptadecenoyl-CoA [endoplasmic reticulum] + AMP [endoplasmic reticulum] + PPi [endoplasmic reticulum]
   Genes: ACSL5

159. (No2) (HMR_2956No2)
   0.00023148 prot_O95573 [extracellular] + pmet_HMR_2956 [endoplasmic reticulum] => 9-heptadecylenic acid [endoplasmic reticulum] + ATP [endoplasmic reticulum] + CoA [endoplasmic reticulum]
   Genes: ACSL3

160. (No3) (HMR_2956No3)
   0.00023148 prot_O14975 [extracellular] + pmet_HMR_2956 [endoplasmic reticulum] => 9-heptadecylenic acid [endoplasmic reticulum] + ATP [endoplasmic reticulum] + CoA [endoplasmic reticulum]
   Genes: SLC27A2

161. (No4) (HMR_2956No4)
   0.00023148 prot_P33121 [extracellular] + pmet_HMR_2956 [endoplasmic reticulum] => 9-heptadecylenic acid [endoplasmic reticulum] + ATP [endoplasmic reticulum] + CoA [endoplasmic reticulum]
   Genes: ACSL1

162. (No5) (HMR_2956No5)
   0.00023148 prot_Q9ULC5 [extracellular] + pmet_HMR_2956 [endoplasmic reticulum] => 9-heptadecylenic acid [endoplasmic reticulum] + ATP [endoplasmic reticulum] + CoA [endoplasmic reticulum]
   Genes: ACSL5

163. (arm) (arm_HMR_2957)
   AMP + PPi + stearoyl-CoA => pmet_HMR_2957  (endoplasmic reticulum)
   Genes: ACSL4 or ACOT2 or ACSL3 or SLC27A2 or ACSL1 or ACSL5

164. (No1) (HMR_2957No1)
   0.00023148 prot_O60488 [extracellular] + pmet_HMR_2957 [endoplasmic reticulum] => ATP [endoplasmic reticulum] + CoA [endoplasmic reticulum] + stearate [endoplasmic reticulum]
   Genes: ACSL4

165. (reversible) (arm) (arm_HMR_2957_REV)
   ATP + CoA + stearate => pmet_HMR_2957_REV  (endoplasmic reticulum)
   Genes: ACSL4 or ACOT2 or ACSL3 or SLC27A2 or ACSL1 or ACSL5

166. (reversible) (No1) (HMR_2957_REVNo1)
   0.0095785 prot_O60488 [extracellular] + pmet_HMR_2957_REV [endoplasmic reticulum] => AMP [endoplasmic reticulum] + PPi [endoplasmic reticulum] + stearoyl-CoA [endoplasmic reticulum]
   Genes: ACSL4

167. (reversible) (No2) (HMR_2957_REVNo2)
   8.4175e-07 prot_P49753 [extracellular] + pmet_HMR_2957_REV [endoplasmic reticulum] => AMP [endoplasmic reticulum] + PPi [endoplasmic reticulum] + stearoyl-CoA [endoplasmic reticulum]
   Genes: ACOT2

168. (reversible) (No3) (HMR_2957_REVNo3)
   0.0095785 prot_O95573 [extracellular] + pmet_HMR_2957_REV [endoplasmic reticulum] => AMP [endoplasmic reticulum] + PPi [endoplasmic reticulum] + stearoyl-CoA [endoplasmic reticulum]
   Genes: ACSL3